One subsystem of SRR9206259.asm1 (Gibbons-Lab/2021_microbiome_course_data), a genome-scale metabolic model of an organism or community that the file does not name: 109 reactions and 55 genes.
The model file names no subsystems; reactions are grouped by the subsystem or pathway that their identifiers have in BiGG, VMH, KEGG or MetaCyc, so a group may be only a fragment of its pathway.

1. 3 methylbutanoic acid transport H symport
   3 methylbutanoic acid [cytosol] + H+ [cytosol] <-> 3 methylbutanoic acid [extracellular space] + H+ [extracellular space]

2. Trans-4-Hydroxy-L-proline transport (transport mechanism unknown - evidence from biolog data)
   Trans 4 Hydroxy L proline [extracellular space] <-> Trans 4 Hydroxy L proline [cytosol]

3. N-Acetyl-D-glucosamine transport via PEP:Pyr PTS
   N-Acetyl-D-glucosamine [extracellular space] + Phosphoenolpyruvate [cytosol] -> N-Acetyl-D-glucosamine 6-phosphate [cytosol] + Pyruvate [cytosol]
   Genes: k141_36_50
   MetaNetX MNXR95253

4. Galactose transport via PTS
   D-Galactose [extracellular space] + Phosphoenolpyruvate [cytosol] <-> D-Galactose 6-phosphate [cytosol] + Pyruvate [cytosol]
   Genes: k141_36_50

5. L-alanine transport via ABC system
   L-Alanine [extracellular space] + ATP [cytosol] + H2O [cytosol] -> ADP [cytosol] + L-Alanine [cytosol] + H+ [cytosol] + Phosphate [cytosol]
   Genes: k141_13_28 or k141_29_19 or k141_40_183
   MetaNetX MNXR95703

6. ARBT6Pt
   Arbutin 6-phosphate [extracellular space] <-> Arbutin 6-phosphate [cytosol]

7. Arbutin transport via PEPPyr PTS
   Arbutin [extracellular space] + Phosphoenolpyruvate [cytosol] -> Arbutin 6-phosphate [cytosol] + Pyruvate [cytosol]
   Genes: k141_36_50
   Rhea 34943, 34944; MetaNetX MNXR95932

8. L-arabinose transport via proton symport
   L-Arabinose [extracellular space] + H+ [extracellular space] -> L-Arabinose [cytosol] + H+ [cytosol]
   Genes: k141_64_205
   MetaNetX MNXR95936

9. L-aspartate transport via ABC system, EC 3.6.3.21
   L-Aspartate [extracellular space] + ATP [cytosol] + H2O [cytosol] -> ADP [cytosol] + L-Aspartate [cytosol] + H+ [cytosol] + Phosphate [cytosol]
   Genes: k141_13_28 or k141_40_183 or k141_74_161
   Rhea 29039, 29040; MetaNetX MNXR96103

10. Calcium efflux  via ABC system, EC 3.6.3.8
   ATP [cytosol] + Calcium [cytosol] + H2O [cytosol] -> ADP [cytosol] + Calcium [extracellular space] + H+ [cytosol] + Phosphate [cytosol]
   Genes: k141_0_181
   Rhea 18105, 18106; MetaNetX MNXR96435

11. Cadmium transport out via ABC system, EC 3.6.3.3, 3.6.3.46
   ATP [cytosol] + Cadmium [cytosol] + H2O [cytosol] -> ADP [cytosol] + Cadmium [extracellular space] + H+ [cytosol] + Phosphate [cytosol]
   Genes: k141_64_198 or k141_64_93
   Rhea 12132, 12133; MetaNetX MNXR96495

12. Cadminum transport out via antiport
   Cadmium [cytosol] + H+ [extracellular space] + Potassium [extracellular space] -> Cadmium [extracellular space] + H+ [cytosol] + Potassium [cytosol]
   Genes: k141_64_34
   MetaNetX MNXR96498

13. Choline transport via ABC system
   ATP [cytosol] + Choline [extracellular space] + H2O [cytosol] -> ADP [cytosol] + Choline [cytosol] + H+ [cytosol] + Phosphate [cytosol]
   Genes: k141_40_114 or k141_48_19
   Rhea 38715, 38716; MetaNetX MNXR96691

14. Cytosine transport in via proton symport
   Cytosine [extracellular space] + H+ [extracellular space] -> Cytosine [cytosol] + H+ [cytosol]
   Rhea 29935, 29936; MetaNetX MNXR96929

15. L-cysteine transport via ABC system, EC 3.6.3.21
   ATP [cytosol] + L-Cysteine [extracellular space] + H2O [cytosol] -> ADP [cytosol] + L-Cysteine [cytosol] + H+ [cytosol] + Phosphate [cytosol]
   Genes: k141_13_28 or k141_40_183 or k141_54_97
   Rhea 29783, 29784; MetaNetX MNXR97025

16. Major Facilitator(MFS) TCDB:2.A.1.14.6
   Chloride [extracellular space] <-> Chloride [cytosol]
   Genes: k141_48_84
   Rhea 29823, 29824; MetaNetX MNXR96797

17. D-alanine transport via proton symport
   D-Alanine [extracellular space] + H+ [extracellular space] -> D-Alanine [cytosol] + H+ [cytosol]
   Genes: k141_64_233
   Rhea 28903, 28904; MetaNetX MNXR97135

18. Dodecanoate transport via proton symport
   Dodecanoate (n-C12:0) [periplasm] + H+ [periplasm] -> Dodecanoate (n-C12:0) [cytosol] + H+ [cytosol]
   MetaNetX MNXR97210

19. Dihydroxyacetone transport via facilitated diffusion
   Dihydroxyacetone [extracellular space] <-> Dihydroxyacetone [cytosol]
   Genes: k141_59_77
   MetaNetX MNXR97367

20. Diacetyl diffusion
   Diacetyl [cytosol] <-> Diacetyl [extracellular space]

21. D-serine transport via proton symport
   H+ [extracellular space] + D-Serine [extracellular space] -> H+ [cytosol] + D-Serine [cytosol]
   Genes: k141_64_233
   MetaNetX MNXR97798

22. Ethanolamine transport inout via proton symport
   Ethanolamine [extracellular space] + H+ [extracellular space] -> Ethanolamine [cytosol] + H+ [cytosol]
   MetaNetX MNXR97975

23. Iron (II) transport via ABC system
   ATP [cytosol] + Fe2+ [extracellular space] + H2O [cytosol] -> ADP [cytosol] + Fe2+ [cytosol] + H+ [cytosol] + Phosphate [cytosol]
   Genes: k141_36_32 or k141_64_354
   MetaNetX MNXR99504

24. Iron (III) transport via ABC system, EC 3.6.3.30
   ATP [cytosol] + Iron (Fe3+) [extracellular space] + H2O [cytosol] -> ADP [cytosol] + Iron (Fe3+) [cytosol] + H+ [cytosol] + Phosphate [cytosol]
   Genes: k141_59_202 or k141_64_354 or k141_64_355 or k141_64_88 or (k141_29_19 and k141_40_183) or (k141_59_202 and k141_64_355) or (k141_64_354 and k141_64_355)
   Rhea 12332, 12333; MetaNetX MNXR99525

25. Iron  III  dicitrate transport via ABC system
   ATP [cytosol] + 2 Citrate [extracellular space] + Iron (Fe3+) [extracellular space] + H2O [cytosol] -> ADP [cytosol] + 2 Citrate [cytosol] + Iron (Fe3+) [cytosol] + H+ [cytosol] + Phosphate [cytosol]
   Genes: k141_64_355 or k141_64_399 or (k141_64_355 and k141_64_88)
   MetaNetX MNXR99538

26. Formate transport in via proton symport
   Formate [extracellular space] + H+ [extracellular space] -> Formate [cytosol] + H+ [cytosol]
   Genes: k141_54_64
   MetaNetX MNXR99621

27. D-fructose transport via PEP:Pyr PTS
   D-Fructose [extracellular space] + Phosphoenolpyruvate [cytosol] -> D-Fructose 1-phosphate [cytosol] + Pyruvate [cytosol]
   Genes: k141_36_50
   MetaNetX MNXR99661

28. D-fructose transport in via proton symport (periplasm)
   D-Fructose [periplasm] + H+ [periplasm] -> D-Fructose [cytosol] + H+ [cytosol]
   Genes: k141_64_205
   MetaNetX MNXR99664

29. Galactitol transport via PEP:Pyr PTS
   Galactitol [extracellular space] + Phosphoenolpyruvate [cytosol] -> Galactitol 1-phosphate [cytosol] + Pyruvate [cytosol]
   Genes: k141_36_50
   MetaNetX MNXR100018

30. D-Galacturonate transport (transport mechanism unknown - evidence from biolog data)
   D-Galacturonate [extracellular space] <-> D-Galacturonate [cytosol]

31. D-galacturonate transport via proton symport, reversible
   D-Galacturonate [extracellular space] + H+ [extracellular space] -> D-Galacturonate [cytosol] + H+ [cytosol]
   Genes: k141_59_17
   MetaNetX MNXR100020

32. D galactose transport in via proton symport
   D-Galactose [extracellular space] + H+ [extracellular space] -> D-Galactose [cytosol] + H+ [cytosol]
   Genes: k141_39_19 or k141_64_205
   Rhea 29019, 29020; MetaNetX MNXR100026

33. D-glucosamine transport via PEP:Pyr PTS
   D-Glucosamine [extracellular space] + Phosphoenolpyruvate [cytosol] -> D-Glucosamine 6-phosphate [cytosol] + Pyruvate [cytosol]
   Genes: k141_36_50
   MetaNetX MNXR100034

34. D-glucuronate transport via proton symport, reversible
   D-Glucuronate [extracellular space] + H+ [extracellular space] -> D-Glucuronate [cytosol] + H+ [cytosol]
   Genes: k141_59_148 or k141_59_17
   Rhea 28955, 28956; MetaNetX MNXR100234

35. D-glucose transport via PEP:Pyr PTS
   D-Glucose [extracellular space] + Phosphoenolpyruvate [cytosol] -> D-Glucose 6-phosphate [cytosol] + Pyruvate [cytosol]
   Genes: k141_36_50
   MetaNetX MNXR100237

36. L-glutamine transport via ABC system, EC 3.6.3.21
   ATP [cytosol] + L-Glutamine [extracellular space] + H2O [cytosol] -> ADP [cytosol] + L-Glutamine [cytosol] + H+ [cytosol] + Phosphate [cytosol]
   Genes: k141_13_28 or k141_19_45 or k141_40_183 or k141_54_97 or k141_74_161
   Rhea 29895, 29896; MetaNetX MNXR100258

37. Glucan transport via ATP transporter
   ATP [cytosol] + Beta-1,3/1,4-glucan (Barley, n=6, Glc beta1->3,4 Glc) [extracellular space] + H2O [cytosol] -> ADP [cytosol] + Beta-1,3/1,4-glucan (Barley, n=6, Glc beta1->3,4 Glc) [cytosol] + H+ [cytosol] + Phosphate [cytosol]
   MetaNetX MNXR100279

38. Glucan transport via ATP transporter
   ATP [cytosol] + Beta-1,3/1,4-glucan (Barley, n=4, Glc beta1->3,4 Glc) [extracellular space] + H2O [cytosol] -> ADP [cytosol] + Beta-1,3/1,4-glucan (Barley, n=4, Glc beta1->3,4 Glc) [cytosol] + H+ [cytosol] + Phosphate [cytosol]
   MetaNetX MNXR100280

39. L-glutamate transport via ABC system, EC 3.6.3.21
   ATP [cytosol] + L-Glutamate [extracellular space] + H2O [cytosol] -> ADP [cytosol] + L-Glutamate [cytosol] + H+ [cytosol] + Phosphate [cytosol]
   Genes: k141_13_28 or k141_40_183 or k141_74_161
   Rhea 29035, 29036; MetaNetX MNXR100299

40. Glycerol 3 phosphate transport in via proton symport
   Glycerol 3-phosphate [extracellular space] + H+ [extracellular space] -> Glycerol 3-phosphate [cytosol] + H+ [cytosol]
   Genes: k141_48_11
   MetaNetX MNXR100309

41. Glycine betaine transport via ABC system
   ATP [cytosol] + Glycine betaine [extracellular space] + H2O [cytosol] -> ADP [cytosol] + Glycine betaine [cytosol] + H+ [cytosol] + Phosphate [cytosol]
   Genes: k141_29_19 or k141_40_114 or k141_48_19 or k141_64_88
   Rhea 32783, 32784; MetaNetX MNXR100314

42. Glycerol-3-phosphate : phosphate antiporter
   Glycerol 3-phosphate [extracellular space] + Phosphate [cytosol] -> Glycerol 3-phosphate [cytosol] + Phosphate [extracellular space]
   Genes: k141_48_11
   Rhea 29015, 29016; MetaNetX MNXR100321

43. Glycine transport via ABC system
   ATP [cytosol] + Glycine [periplasm] + H2O [cytosol] -> ADP [cytosol] + Glycine [cytosol] + H+ [cytosol] + Phosphate [cytosol]
   Genes: k141_29_19 or k141_74_161
   MetaNetX MNXR100367

44. Glutathione transport
   ATP [cytosol] + Reduced glutathione [extracellular space] + H2O [cytosol] -> ADP [cytosol] + Reduced glutathione [cytosol] + H+ [cytosol] + Phosphate [cytosol]
   Genes: k141_54_97 or k141_74_161

45. H2CO3TP
   Carbonic acid [extracellular space] <-> Carbonic acid [cytosol]
   MetaNetX MNXR138495

46. H2s transport (diffusion)
   Hydrogen sulfide [cytosol] <-> Hydrogen sulfide [extracellular space]
   Genes: none (spontaneous)
   MetaNetX MNXR100494

47. Hexadecanoate transport via proton symport
   H+ [periplasm] + Hexadecanoate (n-C16:0) [periplasm] -> H+ [cytosol] + Hexadecanoate (n-C16:0) [cytosol]
   MetaNetX MNXR100583

48. L-histidine transport via ABC system, EC 3.6.3.21
   ATP [cytosol] + H2O [cytosol] + L-Histidine [extracellular space] -> ADP [cytosol] + H+ [cytosol] + L-Histidine [cytosol] + Phosphate [cytosol]
   Genes: k141_13_28 or k141_40_183 or k141_48_15
   Rhea 29891, 29892; MetaNetX MNXR100644

49. L-isoleucine transport via ABC system
   ATP [cytosol] + H2O [cytosol] + L-Isoleucine [extracellular space] -> ADP [cytosol] + H+ [cytosol] + L-Isoleucine [cytosol] + Phosphate [cytosol]
   Genes: k141_13_28 or k141_29_19 or k141_40_183
   Rhea 29819, 29820; MetaNetX MNXR100821

50. Myo-Inositol transport (transport mechanism unknown - evidence from biolog data)
   Myo-Inositol [extracellular space] <-> Myo-Inositol [cytosol]

51. Inositol transport in via ABC transport
   ATP [cytosol] + H2O [cytosol] + Myo-Inositol [extracellular space] -> ADP [cytosol] + H+ [cytosol] + Myo-Inositol [cytosol] + Phosphate [cytosol]
   Genes: k141_40_183
   MetaNetX MNXR100846

52. Inositol transport in via proton symport
   H+ [extracellular space] + Myo-Inositol [extracellular space] -> H+ [cytosol] + Myo-Inositol [cytosol]
   Genes: k141_64_205
   MetaNetX MNXR100841

53. Potassium ABC transporter, EC 3.6.3.10, 3.6.3.12
   ATP [cytosol] + H2O [cytosol] + Potassium [extracellular space] -> ADP [cytosol] + H+ [cytosol] + Potassium [cytosol] + Phosphate [cytosol]
   Genes: k141_64_197 or k141_64_198 or (k141_64_197 and k141_64_198) or (k141_64_197 and k141_64_198 and k141_64_199)
   Rhea 16777, 16778; MetaNetX MNXR100657

54. L-leucine transport via ABC system
   ATP [cytosol] + H2O [cytosol] + L-Leucine [extracellular space] -> ADP [cytosol] + H+ [cytosol] + L-Leucine [cytosol] + Phosphate [cytosol]
   Genes: k141_13_28 or k141_29_19 or k141_40_183
   Rhea 29807, 29808; MetaNetX MNXR101054

55. L-leucine transport in via sodium symport
   L-Leucine [periplasm] + Sodium [periplasm] <-> L-Leucine [cytosol] + Sodium [cytosol]
   Rhea 29263, 29264; MetaNetX MNXR101056

56. Laminoribiose transport via ABC-transporter
   ATP [cytosol] + H2O [cytosol] + Laminaribiose [extracellular space] -> ADP [cytosol] + H+ [cytosol] + Laminaribiose [cytosol] + Phosphate [cytosol]
   MetaNetX MNXR101099

57. Maltose transport via PEP:Pyr PTS
   Maltose [extracellular space] + Phosphoenolpyruvate [cytosol] -> Maltose 6'-phosphate [cytosol] + Pyruvate [cytosol]
   Genes: k141_36_50
   MetaNetX MNXR101363

58. Malate HNa lactate antiporter
   2 H+ [extracellular space] + L-Lactate [cytosol] + L-Malate [extracellular space] + Sodium [cytosol] -> 2 H+ [cytosol] + L-Lactate [extracellular space] + L-Malate [cytosol] + Sodium [extracellular space]
   Genes: k141_0_110
   MetaNetX MNXR101369

59. Mannotriose transport via ABC transporter
   ATP [cytosol] + H2O [cytosol] + Mannotriose (beta-1,4) [extracellular space] -> ADP [cytosol] + H+ [cytosol] + Mannotriose (beta-1,4) [cytosol] + Phosphate [cytosol]
   MetaNetX MNXR101398

60. D-mannose transport via PEP:Pyr PTS
   D-Mannose [extracellular space] + Phosphoenolpyruvate [cytosol] -> D-Mannose 6-phosphate [cytosol] + Pyruvate [cytosol]
   Genes: k141_36_50
   MetaNetX MNXR101401

61. D-methionine transport via ABC system
   ATP [cytosol] + H2O [cytosol] + D-Methionine [extracellular space] -> ADP [cytosol] + H+ [cytosol] + D-Methionine [cytosol] + Phosphate [cytosol]
   Genes: k141_19_45 or k141_54_97 or k141_74_161
   Rhea 29767, 29768; MetaNetX MNXR101472

62. L methionine S oxide transport via ABC system
   ATP [cytosol] + H2O [cytosol] + L Methionine S oxide [extracellular space] -> ADP [cytosol] + H+ [cytosol] + L Methionine S oxide [cytosol] + Phosphate [cytosol]
   Genes: k141_19_45 or k141_54_97
   MetaNetX MNXR101482

63. L-methionine transport via ABC system
   ATP [cytosol] + H2O [cytosol] + L-Methionine [extracellular space] -> ADP [cytosol] + H+ [cytosol] + L-Methionine [cytosol] + Phosphate [cytosol]
   Genes: k141_13_28 or k141_19_45 or k141_40_183 or k141_54_97 or k141_74_161
   Rhea 29779, 29780; MetaNetX MNXR101489

64. Magnesium transport in/out via permease (no H+)
   Magnesium [cytosol] <-> Magnesium [extracellular space]
   Genes: k141_29_86 or k141_40_157 or k141_77_142
   Rhea 29827, 29828; MetaNetX MNXR101507

65. Mannitol transport via PEP:Pyr PTS
   D-Mannitol [extracellular space] + Phosphoenolpyruvate [cytosol] -> D-Mannitol 1-phosphate [cytosol] + Pyruvate [cytosol]
   Genes: k141_36_48 or (k141_36_48 and k141_36_50)
   MetaNetX MNXR101677

66. Methanesulfonate transport via ABC system
   ATP [cytosol] + H2O [cytosol] + Methanesulfonate [extracellular space] -> ADP [cytosol] + H+ [cytosol] + Methanesulfonate [cytosol] + Phosphate [cytosol]
   Genes: k141_59_46
   MetaNetX MNXR101741

67. NADH: quinone oxidoreductas, NQR-type
   4 H+ [cytosol] + Sodium [cytosol] + Nicotinamide adenine dinucleotide - reduced [cytosol] + Ubiquinone-8 [cytosol] -> 3 H+ [periplasm] + Sodium [periplasm] + Nicotinamide adenine dinucleotide [cytosol] + Ubiquinol-8 [cytosol]
   Genes: k141_51_47 and k141_51_48 and k141_51_49 and k141_51_51
   MetaNetX MNXR101878

68. Sodium proton antiporter (H:NA is 2)
   2 H+ [extracellular space] + Sodium [cytosol] -> 2 H+ [cytosol] + Sodium [extracellular space]
   Genes: k141_50_19 or k141_7_3 or (k141_0_110 and k141_50_19)
   Rhea 29251, 29252; MetaNetX MNXR101915

69. Octadecanoate transport via proton symport
   H+ [periplasm] + Octadecanoate (n-C18:0) [periplasm] -> H+ [cytosol] + Octadecanoate (n-C18:0) [cytosol]
   MetaNetX MNXR102142

70. Octadecenoate transport via proton symport
   H+ [periplasm] + Octadecenoate (n-C18:1) [periplasm] -> H+ [cytosol] + Octadecenoate (n-C18:1) [cytosol]
   MetaNetX MNXR102143

71. OXAt_1
   Oxalate [extracellular space] <-> Oxalate [cytosol]

72. Inorganic diphosphatase (sodium translocation)
   H2O [cytosol] + Sodium [cytosol] + Diphosphate [cytosol] -> H+ [cytosol] + Sodium [extracellular space] + 2 Phosphate [cytosol]
   Genes: k141_51_46
   MetaNetX MNXR103072

73. Propanoyl phosphate transport (transport mechanism unknown - evidence from biolog data)
   Propanoyl phosphate [extracellular space] <-> Propanoyl phosphate [cytosol]

74. L-proline transport via ABC system
   ATP [cytosol] + H2O [cytosol] + L-Proline [extracellular space] -> ADP [cytosol] + H+ [cytosol] + Phosphate [cytosol] + L-Proline [cytosol]
   Genes: k141_13_28 or k141_29_19 or k141_40_183 or k141_48_19 or k141_64_88
   Rhea 29815, 29816; MetaNetX MNXR103210

75. Putrescine transport via ABC system, EC 3.6.3.31
   ATP [cytosol] + H2O [cytosol] + Putrescine [extracellular space] -> ADP [cytosol] + H+ [cytosol] + Phosphate [cytosol] + Putrescine [cytosol]
   Genes: k141_36_22 or k141_48_19 or k141_51_79 or k141_54_97
   Rhea 29995, 29996; MetaNetX MNXR103338

76. Raffinose transport in via proton symport
   H+ [extracellular space] + Raffinose [extracellular space] -> H+ [cytosol] + Raffinose [cytosol]
   MetaNetX MNXR103416

77. L-serine transport via ABC system (periplasm)
   ATP [cytosol] + H2O [cytosol] + L-Serine [periplasm] -> ADP [cytosol] + H+ [cytosol] + Phosphate [cytosol] + L-Serine [cytosol]
   Genes: k141_29_19
   MetaNetX MNXR104351

78. Siderophore Mediated Iron Acquisition: Staphyloferrin B transport via ABC
   ATP [cytosol] + H2O [cytosol] + Iron bound extracellular staphyloferrin A [extracellular space] -> ADP [cytosol] + Fe2+ [cytosol] + H+ [cytosol] + Phosphate [cytosol] + Staphyloferrin A [cytosol]
   Genes: k141_64_354

79. Siderophore Mediated Iron Acquisition: Staphyloferrin A export
   ATP [cytosol] + H2O [cytosol] + Staphyloferrin A [cytosol] -> ADP [cytosol] + H+ [cytosol] + Phosphate [cytosol] + Staphyloferrin A [extracellular space]
   Genes: k141_64_354

80. Sulfate transport in via proton symport
   H+ [extracellular space] + Sulfate [extracellular space] -> H+ [cytosol] + Sulfate [cytosol]
   Genes: k141_50_6
   Rhea 28574, 28575; MetaNetX MNXR104466

81. Spermidine transport via ABC system, EC 3.6.3.31
   ATP [cytosol] + H2O [cytosol] + Spermidine [extracellular space] -> ADP [cytosol] + H+ [cytosol] + Phosphate [cytosol] + Spermidine [cytosol]
   Genes: k141_51_79 or k141_54_97
   Rhea 29999, 30000; MetaNetX MNXR104494

82. Sucrose transport via PEP:Pyr PTS
   Phosphoenolpyruvate [cytosol] + Sucrose [extracellular space] -> Pyruvate [cytosol] + Sucrose 6-phosphate [cytosol]
   Genes: k141_36_50
   MetaNetX MNXR104643

83. Sulfate transport via ABC system, EC 3.6.3.25
   ATP [cytosol] + H2O [cytosol] + Sulfate [extracellular space] -> ADP [cytosol] + H+ [cytosol] + Phosphate [cytosol] + Sulfate [cytosol]
   Genes: k141_13_28 or k141_50_6 or k141_54_97 or (k141_13_28 and k141_50_6)
   Rhea 10192, 10193; MetaNetX MNXR104655

84. D-tartrate transport (transport mechanism unknown - evidence from biolog data)
   D-tartrate [extracellular space] <-> D-tartrate [cytosol]

85. Thiamine transport via ABC system
   ATP [cytosol] + H2O [cytosol] + Thiamin [extracellular space] -> ADP [cytosol] + H+ [cytosol] + Phosphate [cytosol] + Thiamin [cytosol]
   Genes: k141_59_179
   MetaNetX MNXR138862

86. Trehalose transport via PEP:Pyr PTS, EC 2.7.1.69
   Phosphoenolpyruvate [cytosol] + Trehalose [extracellular space] -> Pyruvate [cytosol] + Alpha,alpha'-Trehalose 6-phosphate [cytosol]
   Genes: k141_36_50
   MetaNetX MNXR104931

87. Thiosulfate transport via ABC system, EC 3.6.3.25
   ATP [cytosol] + H2O [cytosol] + Thiosulfate [extracellular space] -> ADP [cytosol] + H+ [cytosol] + Phosphate [cytosol] + Thiosulfate [cytosol]
   Genes: k141_13_28 and k141_50_6
   Rhea 29871, 29872; MetaNetX MNXR104964

88. L-valine transport via ABC system
   ATP [cytosol] + H2O [cytosol] + L-Valine [extracellular space] -> ADP [cytosol] + H+ [cytosol] + Phosphate [cytosol] + L-Valine [cytosol]
   Genes: k141_13_28 or k141_29_19 or k141_40_183
   Rhea 29803, 29804; MetaNetX MNXR105187

89. Xylotriose ABC transport
   ATP [cytosol] + H2O [cytosol] + Xylotriose [extracellular space] -> ADP [cytosol] + H+ [cytosol] + Phosphate [cytosol] + Xylotriose [cytosol]
   MetaNetX MNXR105250

90. Oligo-xylan ABC transport
   ATP [cytosol] + H2O [cytosol] + Xylan (4 backbone units, 1 glcur side chain) [extracellular space] -> ADP [cytosol] + H+ [cytosol] + Phosphate [cytosol] + Xylan (4 backbone units, 1 glcur side chain) [cytosol]
   MetaNetX MNXR105251

91. Xylobiose ABC transport
   ATP [cytosol] + H2O [cytosol] + Xylobiose [extracellular space] -> ADP [cytosol] + H+ [cytosol] + Phosphate [cytosol] + Xylobiose [cytosol]
   MetaNetX MNXR105252

92. D-xylose transport via ABC system
   ATP [cytosol] + H2O [cytosol] + D-Xylose [extracellular space] -> ADP [cytosol] + H+ [cytosol] + Phosphate [cytosol] + D-Xylose [cytosol]
   Genes: k141_19_45
   Rhea 29899, 29900; MetaNetX MNXR105268

93. D-xylose transport in via proton symport
   H+ [extracellular space] + D-Xylose [extracellular space] -> H+ [cytosol] + D-Xylose [cytosol]
   Genes: k141_39_19 or k141_64_205
   Rhea 28959, 28960; MetaNetX MNXR105271

94. Facilitated diffusion
   Folate [extracellular space] -> Folate [cytosol]
   MetaNetX MNXR105408

95. Acetoin transport via ABC system
   R Acetoin [extracellular space] + ATP [cytosol] + H2O [cytosol] -> R Acetoin [cytosol] + ADP [cytosol] + H+ [cytosol] + Phosphate [cytosol]
   Genes: k141_40_183 or (k141_40_183 and k141_64_88 and k141_74_163)
   MetaNetX MNXR95424

96. Acetoin efflux  via ABC system
   R Acetoin [cytosol] + ATP [cytosol] + H2O [cytosol] -> R Acetoin [extracellular space] + ADP [cytosol] + H+ [cytosol] + Phosphate [cytosol]
   Genes: k141_40_183 and k141_64_88 and k141_74_163
   MetaNetX MNXR95425

97. Cobalt (Co+2) transport via diffusion (extracellular to cytoplasm)
   Co2+ [cytosol] <-> Co2+ [extracellular space]
   Genes: k141_40_157 or k141_77_142
   Rhea 28578, 28579; MetaNetX MNXR96821

98. Cobalt transport via ABC system
   ATP [cytosol] + Co2+ [extracellular space] + H2O [cytosol] -> ADP [cytosol] + Co2+ [cytosol] + H+ [cytosol] + Phosphate [cytosol]
   Genes: k141_59_46
   Rhea 32779, 32780; MetaNetX MNXR96862

99. Copper transport via ABC system, EC 3.6.3.4
   ATP [cytosol] + Copper [extracellular space] + H2O [cytosol] -> ADP [cytosol] + Copper [cytosol] + H+ [cytosol] + Phosphate [cytosol]
   Genes: k141_64_198
   Rhea 10376, 10377; MetaNetX MNXR96952

100. Copper export via ATPase, EC 3.6.3.4
   ATP [cytosol] + Copper [cytosol] + H2O [cytosol] -> ADP [cytosol] + Copper [extracellular space] + H+ [cytosol] + Phosphate [cytosol]
   Genes: k141_64_198 or k141_64_93 or (k141_64_198 and k141_64_93)
   Rhea 10376, 10377; MetaNetX MNXR96950

101. Manganese transport via ABC system, EC 3.6.3.35
   ATP [cytosol] + H2O [cytosol] + Manganese [extracellular space] -> ADP [cytosol] + H+ [cytosol] + Manganese [cytosol] + Phosphate [cytosol]
   Genes: k141_26_12 or k141_59_202 or (k141_51_79 and k141_59_142) or (k141_51_78 and k141_51_79 and k141_59_142)
   Rhea 17365, 17366; MetaNetX MNXR101680

102. Mn2t
   2 H+ [extracellular space] + Manganese [cytosol] -> 2 H+ [cytosol] + Manganese [extracellular space]
   Genes: k141_27_31

103. Manganese transport in via proton symport
   H+ [extracellular space] + Manganese [extracellular space] -> H+ [cytosol] + Manganese [cytosol]
   Genes: k141_27_31
   Rhea 29007, 29008; MetaNetX MNXR101681

104. Molybdate transport via ABC system, EC 3.6.3.29
   ATP [cytosol] + H2O [cytosol] + Molybdate [extracellular space] -> ADP [cytosol] + H+ [cytosol] + Molybdate [cytosol] + Phosphate [cytosol]
   Genes: k141_13_28 or k141_17_6 or k141_64_272
   Rhea 22020, 22021; MetaNetX MNXR101689

105. T06232b, EC 3.6.3.29
   ATP [cytosol] + H2O [cytosol] + Molybdate [cytosol] -> ADP [cytosol] + H+ [cytosol] + Molybdate [extracellular space] + Phosphate [cytosol]
   Genes: k141_17_6

106. Nickel transport via ABC system, EC 3.6.3.24
   ATP [cytosol] + H2O [cytosol] + Nickel [extracellular space] -> ADP [cytosol] + H+ [cytosol] + Nickel [cytosol] + Phosphate [cytosol]
   Genes: k141_74_161
   Rhea 15557, 15558; MetaNetX MNXR101959

107. Nickel transport in/out via permease(noH+)
   Nickel [cytosol] <-> Nickel [extracellular space]
   Genes: k141_40_157
   Rhea 29831, 29832; MetaNetX MNXR101958

108. Zinc transport out via antiport
   H+ [extracellular space] + Potassium [extracellular space] + Zinc [cytosol] -> H+ [cytosol] + Potassium [cytosol] + Zinc [extracellular space]
   Genes: k141_64_34
   MetaNetX MNXR105279

109. Zinc transport via ABC system, EC 3.6.3.5
   ATP [cytosol] + H2O [cytosol] + Zinc [extracellular space] -> ADP [cytosol] + H+ [cytosol] + Phosphate [cytosol] + Zinc [cytosol]
   Genes: k141_59_142 or k141_59_202 or (k141_59_142 and k141_59_202) or (k141_51_78 and k141_51_79 and k141_59_142)
   Rhea 29795, 29796; MetaNetX MNXR105281

Subsystem: Transport